AGORA2 Streptococcus mitis SK1080: Tyrosine metabolism
Organism: Streptococcus mitis SK1080
6 reactions and 14 genes.

1. 3, 4-Dihydroxyphenylethyleneglycol:NAD+ Oxidoreductase, EC 1.1.1.1
   3,4-Dihydroxymandelaldehyde + H+ + NADH ⇌ 3,4-Dihydroxyphenylethyleneglycol + NAD+  (cytosol)
   Genes: HMPREF9957_RS08135 or WP_000649457.1 or HMPREF9957_RS08605

2. prephenate dehydrogenase, EC 1.3.1.12
   NAD+ + Prephenate → 3-(4-hydroxyphenyl)pyruvate + CO2 + NADH  (cytosol)
   Genes: 1008453.3.1024_15.peg

3. 4-Hydroxyphenylpyruvate:oxygen oxidoreductase (decarboxylating)
   2 3-(4-hydroxyphenyl)pyruvate + O2 → 2 4-hydroxyphenylacetate + 2 CO2  (cytosol)
   Genes: WP_000191829.1 or HMPREF9957_RS10290

4. Tyrosine Transaminase, EC 2.6.1.1, 2.6.1.5, 2.6.1.57, 2.6.1.9
   2-Oxoglutarate + L-tyrosine ⇌ 3-(4-hydroxyphenyl)pyruvate + L-glutamate  (cytosol)
   Genes: 1008453.3.1366_21.peg or 1008453.3.1388_21.peg or 1008453.3.141_18.peg

5. PrephenateNADP+ oxidoreductase(decarboxylating), EC 1.3.1.13
   NADP+ + Prephenate → 3-(4-hydroxyphenyl)pyruvate + CO2 + NADPH  (cytosol)
   Genes: HMPREF9957_RS07965 or WP_001140852.1

6. ATP:[protein]-L-tyrosine O-phosphotransferase (receptor-type)
   ATP + H+ + Protein tyrosine ⇌ Protein Tyrosine Phosphate + ADP  (cytosol)
   Genes: WP_025170679.1 or WP_004242076.1 or HMPREF9957_RS11210

Genes: HMPREF9957_RS08135, WP_000649457.1, HMPREF9957_RS08605, WP_000191829.1, HMPREF9957_RS10290, 1008453.3.1024_15.peg, HMPREF9957_RS07965, WP_001140852.1, WP_025170679.1, WP_004242076.1, HMPREF9957_RS11210, 1008453.3.1366_21.peg, 1008453.3.1388_21.peg, 1008453.3.141_18.peg